Organism: Homo sapiens
Category: Metabolic

## Description
A triglyceride (TG, triacylglycerol, TAG, or triacylglyceride) is an ester derived from glycerol and three fatty acids. Triglycerides are the main constituents of body fat in humans and other animals, as well as vegetable fat. They are also present in the blood to enable the bidirectional transference of adipose fat and blood glucose from the liver, and are a major component of human skin oils. (Wikipedia) De novo biosynthesis of triglycerides is also known as the phosphatidic acid pathway, and it is mainly associated with the liver and adipose tissue. All membrane-localized enzymes are coloured dark green in the image. First, dihydroxyacetone phosphate (or glycerone phosphate) from glycolysis is used by the cytosolic enzyme glycerol-3-phosphate dehydrogenase [NAD(+)] to synthesize sn-glycerol 3-phosphate. Second, the mitochondrial outer membrane enzyme glycerol-3-phosphate acyltransferase esterifies an acyl-group to the sn-1 position of sn-glycerol 3-phosphate to form 1-acyl-sn-glycerol 3-phosphate (lysophosphatidic acid or LPA). The next three steps are localized to the endoplasmic reticulum membrane. The enzyme 1-acyl-sn-glycerol-3-phosphate acyltransferase converts LPA into phosphatidic acid (1,2-diacyl-sn-glycerol 3-phosphate) by esterifying an acyl-group to the sn-2 position of the glycerol backbone. Next, magnesium-dependent phosphatidate phosphatase catalyzes the conversion of phosphatidic acid into diacylglycerol. Last, the enzyme diacylglycerol O-acyltransferase synthesizes triacylglycerol from diacylglycerol and a fatty acyl-CoA.

## Proteins
Glycerol-3-phosphate acyltransferase 1, mitochondrial (GPAM, Q9HCL2); Glycerol-3-phosphate dehydrogenase [NAD(+)], cytoplasmic (GPD1, P21695); 1-acyl-sn-glycerol-3-phosphate acyltransferase alpha (AGPAT1, Q99943); Diacylglycerol O-acyltransferase 1 (DGAT1, O75907); Phosphatidate phosphatase LPIN1 (LPIN1, Q14693)

## Metabolites
Coenzyme A; DG(16:0/20:1(11Z)/0:0); Dihydroxyacetone phosphate; Eicosapentaenoyl-CoA; Glycerol 3-phosphate; Gondoyl-CoA; Hydrogen Ion; LPA(16:0/0:0); NAD; NADH; PA(16:0/20:1(11Z)); Palmityl-CoA; Phosphate; TG(16:0/20:1(11Z)/20:5(5Z,8Z,11Z,14Z,17Z)); Water

## Steps
1. NADH + Dihydroxyacetone phosphate + Hydrogen Ion => NAD + Glycerol 3-phosphate; catalyst: Glycerol-3-phosphate dehydrogenase [NAD(+)], cytoplasmic (GPD1)
2. Palmityl-CoA + Glycerol 3-phosphate => Coenzyme A + LPA(16:0/0:0); catalyst: Glycerol-3-phosphate acyltransferase 1, mitochondrial (GPAM)
3. Gondoyl-CoA + LPA(16:0/0:0) => Coenzyme A + PA(16:0/20:1(11Z)); catalyst: 1-acyl-sn-glycerol-3-phosphate acyltransferase alpha (AGPAT1)
4. Water + PA(16:0/20:1(11Z)) => DG(16:0/20:1(11Z)/0:0) + Phosphate; catalyst: Phosphatidate phosphatase LPIN1 (LPIN1)
5. DG(16:0/20:1(11Z)/0:0) + Eicosapentaenoyl-CoA => Coenzyme A + TG(16:0/20:1(11Z)/20:5(5Z,8Z,11Z,14Z,17Z)); catalyst: Diacylglycerol O-acyltransferase 1 (DGAT1)

## Linked pathways
Glycolysis via Dihydroxyacetone phosphate

## References
PMID 18238778, PMID 21873652, PMID 16214399, PMID 8944226, PMID 24549054, PMID 7772607, PMID 14702039, PMID 17974005

Pathway: De Novo Triacylglycerol Biosynthesis TG(16:0/20:1(11Z)/20:5(5Z,8Z,11Z,14Z,17Z)) (SMP0017872, PW018747)